A KEGG organism pathway
Organism: Serratia sp. FGI94 (Prokaryotes > Bacteria > Enterobacteria > Serratia)
Genes are placed on KEGG's reference pathway by orthology. The organism may not use every step.

Reactions
* dTDP-glucose => dTDP-4-oxo-6-deoxy-D-glucose. dTDP-glucose <=> dTDP-4-oxo-6-deoxy-D-glucose + H2O (R06513, EC 4.2.1.46). Catalysed by dTDP-glucose 4,6-dehydratase: D781_1496.
* Malonyl-CoA => 3,5-Dihydroxyphenylacetyl-CoA. 4 Malonyl-CoA <=> 3,5-Dihydroxyphenylacetyl-CoA + 3 CoA + 4 CO2 + H2O (R06625, EC 2.3.1.246). Catalysed by 3,5-dihydroxyphenylacetyl-CoA synthase: D781_2331; isomerase DpgB: D781_2330; dehydration protein DpgD: D781_2328.
* 3,5-Dihydroxyphenylacetyl-CoA => 3,5-Dihydroxyphenylglyoxylate. 3,5-Dihydroxyphenylacetyl-CoA + Oxygen <=> 3,5-Dihydroxyphenylglyoxylate + CoA (R06624, EC 1.13.11.80). Catalysed by (3,5-dihydroxyphenyl)acetyl-CoA 1,2-dioxygenase: D781_2329.
* 3,5-Dihydroxyphenylglyoxylate => 3,5-Dihydroxy-phenylglycine. 3,5-Dihydroxy-phenylglycine + 2-Oxoglutarate <=> 3,5-Dihydroxyphenylglyoxylate + L-Glutamate (R06634, EC 2.6.1.103). Catalysed by (S)-3,5-dihydroxyphenylglycine transaminase: D781_2332.
* L-Tyrosine + 4-Hydroxyphenylglyoxylate => 3-(4-Hydroxyphenyl)pyruvate + L-4-Hydroxyphenylglycine. 4-Hydroxyphenylglyoxylate + L-Tyrosine <=> L-4-Hydroxyphenylglycine + 3-(4-Hydroxyphenyl)pyruvate (R06626, EC 2.6.1.103). Catalysed by (S)-3,5-dihydroxyphenylglycine transaminase: D781_2332.

The pathway described above: Biosynthesis of vancomycin group antibiotics - Serratia sp. FGI94
KEGG pathway smaf01055
Class: Metabolism > Metabolism of terpenoids and polyketides
